Cardiolipin Biosynthesis CL(18:1(9Z)/22:6(4Z,7Z,10Z,13Z,16Z,19Z)/22:6(4Z,7Z,10Z,13Z,16Z,19Z)/20:5(5Z,8Z,11Z,14Z,17Z)) (SMP0216409)

Organism: Homo sapiens
Category: Metabolic

Summary
Cardiolipin (CL) is an important component of the inner mitochondrial membrane where it constitutes about 20% of the total lipid composition. It is essential for the optimal function of numerous enzymes that are involved in mitochondrial energy metabolism (Wikipedia). Cardiolipin biosynthesis occurs mainly in the mitochondria, but there also exists an alternative synthesis route for CDP-diacylglycerol that takes place in the endoplasmic reticulum. This second route may supplement this pathway. All membrane-localized enzymes are coloured dark green in the image. First, dihydroxyacetone phosphate (or glycerone phosphate) from glycolysis is used by the cytosolic enzyme glycerol-3-phosphate dehydrogenase [NAD(+)] to synthesize sn-glycerol 3-phosphate. Second, the mitochondrial outer membrane enzyme glycerol-3-phosphate acyltransferase esterifies an acyl-group to the sn-1 position of sn-glycerol 3-phosphate to form 1-acyl-sn-glycerol 3-phosphate (lysophosphatidic acid or LPA). Third, the enzyme 1-acyl-sn-glycerol-3-phosphate acyltransferase converts LPA into phosphatidic acid (PA or 1,2-diacyl-sn-glycerol 3-phosphate) by esterifying an acyl-group to the sn-2 position of the glycerol backbone. PA is then transferred to the inner mitochondrial membrane to continue cardiolipin synthesis. Fourth, magnesium-dependent phosphatidate cytidylyltransferase catalyzes the conversion of PA into CDP-diacylglycerol. Fifth, CDP-diacylglycerol--glycerol-3-phosphate 3-phosphatidyltransferase synthesizes phosphatidylglycerophosphate (PGP). Sixth, phosphatidylglycerophosphatase and protein-tyrosine phosphatase dephosphorylates PGP to form phosphatidylglycerol (PG). Last, cardiolipin synthase catalyzes the synthesis of cardiolipin by transferring a phosphatidyl group from a second CDP-diacylglycerol to PG. It requires a divalent metal cation cofactor.

Reactions among these elements
1. Dihydroxyacetone phosphate + NADH => Glycerol 3-phosphate + NAD; catalysed by Glycerol-3-phosphate dehydrogenase [NAD(+)], cytoplasmic (GPD1)
2. Oleoyl-CoA + Glycerol 3-phosphate => Coenzyme A + LysoPA(18:1(9Z)/0:0); catalysed by Glycerol-3-phosphate acyltransferase (GPAM), glycerol-3-phosphate acyltransferase
3. LysoPA(18:1(9Z)/0:0) + Docosahexaenoyl-CoA => PA(18:1(9Z)/22:6(4Z,7Z,10Z,13Z,16Z,19Z)) + Coenzyme A; catalysed by 1-Acyl-sn-glycerol-3-phosphate acyltransferase epsilon (AGPAT5)
4. Cytidine triphosphate + PA(18:1(9Z)/22:6(4Z,7Z,10Z,13Z,16Z,19Z)) => Pyrophosphate + CDP-DG(18:1(9Z)/22:6(4Z,7Z,10Z,13Z,16Z,19Z)); catalysed by Phosphatidate cytidylyltransferase 2 (CDS2)
5. CDP-DG(18:1(9Z)/22:6(4Z,7Z,10Z,13Z,16Z,19Z)) + Glycerol 3-phosphate => PGP(18:1(9Z)/22:6(4Z,7Z,10Z,13Z,16Z,19Z)) + Cytidine monophosphate; catalysed by CDP-diacylglycerol--glycerol-3-phosphate 3-phosphatidyltransferase, mitochondrial (PGS1)

Proteins
Glycerol-3-phosphate dehydrogenase [NAD(+)], cytoplasmic (GPD1, P21695); 1-Acyl-sn-glycerol-3-phosphate acyltransferase epsilon (AGPAT5, Q9NUQ2); Phosphatidate cytidylyltransferase 2 (CDS2, O95674); CDP-diacylglycerol--glycerol-3-phosphate 3-phosphatidyltransferase, mitochondrial (PGS1, Q32NB8); Phosphatidylglycerophosphatase and protein-tyrosine phosphatase 1 (PTPMT1, Q8WUK0); Cardiolipin synthase (CRLS1, Q9UJA2); Glycerol-3-phosphate acyltransferase

Genes in the diagram
GPAM

Metabolites
CDP-DG(18:1(9Z)/22:6(4Z,7Z,10Z,13Z,16Z,19Z)); Coenzyme A; Cytidine monophosphate; Cytidine triphosphate; Dihydroxyacetone phosphate; Docosahexaenoyl-CoA; Glycerol 3-phosphate; Hydrogen Ion; LysoPA(18:1(9Z)/0:0); NAD; NADH; Oleoyl-CoA; PA(18:1(9Z)/22:6(4Z,7Z,10Z,13Z,16Z,19Z)); PG(16:0/16:0); PGP(18:1(9Z)/22:6(4Z,7Z,10Z,13Z,16Z,19Z)); Phosphate; Pyrophosphate; Water

References
PMID 16678169, PMID 21173190, PMID 22409430, PMID 16460752, PMID 24549054, PMID 7772607, PMID 14702039, PMID 17974005